NAD/NADP-NADH/NADPH cytosolic interconversion (yeast) in an organism or community that the file does not name
Subsystem of Mada106 (Talon-Jost/SynCom), a genome-scale metabolic model of an organism or community that the file does not name. It holds 19 reactions and 15 genes.

reaction | equation | compartment | EC | gene rule | PMID
rxn00077_c0: ATP:NAD+ 2'-phosphotransferase | ATP + NAD -> H+ + ADP + NADP | cytosol | 2.7.1.23 | gnl_DSMZ_unitig_0_quiver_consensus_1825511_1824624 | -
rxn00078_c0: ATP:NADH 2'-phosphotransferase | ATP + NADH -> H+ + ADP + NADPH | cytosol | 2.7.1.86, 2.7.1.96 | gnl_DSMZ_unitig_0_quiver_consensus_1825511_1824624 or gnl_DSMZ_unitig_0_quiver_consensus_186552_185587 or gnl_DSMZ_unitig_0_quiver_consensus_2940913_2940041 | -
rxn00198_c0: Isocitrate:NADP+ oxidoreductase (decarboxylating) | NADP + Isocitrate -> CO2 + 2-Oxoglutarate + NADPH | cytosol | 1.1.1.42 | gnl_DSMZ_unitig_0_quiver_consensus_2386316_2388526 | -
rxn00507_c0: Acetaldehyde:NADP+ oxidoreductase | H2O + NADP + Acetaldehyde -> 2 H+ + NADPH + Acetate | cytosol | 1.2.1.4 | gnl_DSMZ_unitig_0_quiver_consensus_1021363_1022832 or gnl_DSMZ_unitig_0_quiver_consensus_1032950_1034404 or gnl_DSMZ_unitig_0_quiver_consensus_1567961_1566486 or gnl_DSMZ_unitig_0_quiver_consensus_2459042_2457567 or gnl_DSMZ_unitig_0_quiver_consensus_2879809_2881311 or gnl_DSMZ_unitig_0_quiver_consensus_3071947_3070475 | -
rxn00604_c0: D-glucose-6-phosphate:NADP+ 1-oxidoreductase | NADP + D-glucose-6-phosphate <-> H+ + NADPH + 6-phospho-D-glucono-1-5-lactone | cytosol | 1.1.1.49 | gnl_DSMZ_unitig_0_quiver_consensus_1511009_1509615 or gnl_DSMZ_unitig_0_quiver_consensus_1677635_1679104 | -
rxn01975_c0: beta-D-Glucose-6-phosphate:NADP+ 1-oxoreductase | NADP + beta-D-Glucose 6-phosphate <-> H+ + NADPH + 6-phospho-D-glucono-1-5-lactone | cytosol | 1.1.1.49 | gnl_DSMZ_unitig_0_quiver_consensus_1511009_1509615 or gnl_DSMZ_unitig_0_quiver_consensus_1677635_1679104 | -
rxn15072_c0: D-glucose-6-phosphate:NADP+ 1-oxidoreductase | NADP + 6-O-phosphonato-alpha-D-glucopyranose <-> H+ + NADPH + 6-phospho-D-glucono-1-5-lactone | cytosol | 1.1.1.49 | gnl_DSMZ_unitig_0_quiver_consensus_1511009_1509615 or gnl_DSMZ_unitig_0_quiver_consensus_1677635_1679104 | -
rxn01387_c0: Isocitrate:NADP+ oxidoreductase (decarboxylating) | NADP + Isocitrate <-> H+ + NADPH + Oxalosuccinate | cytosol | 1.1.1.42 | gnl_DSMZ_unitig_0_quiver_consensus_2386316_2388526 | -
rxn00199_c0: oxalosuccinate carboxy-lyase (2-oxoglutarate-forming) | H+ + Oxalosuccinate -> CO2 + 2-Oxoglutarate | cytosol | 1.1.1.42 | gnl_DSMZ_unitig_0_quiver_consensus_2386316_2388526 | -
rxn15278_c0: Isocitrate:NADP+ oxidoreductase | NADP + D-threo-Isocitric acid <-> H+ + NADPH + Oxalosuccinate | cytosol | 1.1.1.42 | gnl_DSMZ_unitig_0_quiver_consensus_2386316_2388526 | -
rxn15279_c0: Isocitrate:NADP+ oxidoreductase | NADP + D-erythro-Isocitric acid <-> H+ + NADPH + Oxalosuccinate | cytosol | 1.1.1.42 | gnl_DSMZ_unitig_0_quiver_consensus_2386316_2388526 | -
rxn03455_c0: 6-Oxohexanoate:NADP oxidoreductase | H2O + NADP + 6-Oxohexanoate <-> 2 H+ + NADPH + Adipate | cytosol | 1.2.1.4 | gnl_DSMZ_unitig_0_quiver_consensus_1021411_1022844 or gnl_DSMZ_unitig_0_quiver_consensus_1032938_1034398 or gnl_DSMZ_unitig_0_quiver_consensus_1567961_1566486 or gnl_DSMZ_unitig_0_quiver_consensus_2879809_2881311 or gnl_DSMZ_unitig_0_quiver_consensus_3071914_3070475 | -
rxn10056_c0: NAD kinase (GTP) | NAD + GTP -> H+ + NADP + GDP | cytosol | 2.7.1.23 | gnl_DSMZ_unitig_0_quiver_consensus_1825511_1824624 | -
rxn10057_c0: NAD kinase (dATP) | NAD + dATP -> H+ + NADP + dADP | cytosol | 2.7.1.23 | gnl_DSMZ_unitig_0_quiver_consensus_1825511_1824624 | -
rxn10058_c0: NAD kinase (dGTP) | NAD + dGTP -> H+ + NADP + dGDP | cytosol | 2.7.1.23 | gnl_DSMZ_unitig_0_quiver_consensus_1825511_1824624 | -
rxn10059_c0: NAD kinase (dCTP) | NAD + dCTP -> H+ + NADP + dCDP | cytosol | 2.7.1.23 | gnl_DSMZ_unitig_0_quiver_consensus_1825511_1824624 | -
rxn10060_c0: NAD kinase (dTTP) | NAD + TTP -> H+ + NADP + dTDP | cytosol | 2.7.1.23 | gnl_DSMZ_unitig_0_quiver_consensus_1825511_1824624 | -
rxn15022_c0: Isocitrate:NADP+ oxidoreductase (decarboxylating) | NADP + D-threo-Isocitric acid -> CO2 + 2-Oxoglutarate + NADPH | cytosol | 1.1.1.42 | gnl_DSMZ_unitig_0_quiver_consensus_2386316_2388526 | -
rxn15023_c0: Isocitrate:NADP+ oxidoreductase (decarboxylating) | NADP + D-erythro-Isocitric acid -> CO2 + 2-Oxoglutarate + NADPH | cytosol | 1.1.1.42 | gnl_DSMZ_unitig_0_quiver_consensus_2386316_2388526 | -